Reactions with no subsystem in Bacillus cereus (strain AH820) (part 24 of 76)
Subsystem of Path2Models BMID000000140499, a genome-scale metabolic model of Bacillus cereus (strain AH820). It holds 771 reactions and 20000 genes.

reaction | equation | compartment | EC | gene rule | PMID
(continued) or MetaCyc_GHSL_820_MONOMER_1330 or MetaCyc_GHSL_820_MONOMER_1331 or MetaCyc_GHSL_820_MONOMER_1332 or MetaCyc_GHSL_820_MONOMER_1333 or MetaCyc_GHSL_820_MONOMER_1334 or MetaCyc_GHSL_820_MONOMER_1335 or MetaCyc_GHSL_820_MONOMER_1336 or MetaCyc_GHSL_820_MONOMER_1337 or MetaCyc_GHSL_820_MONOMER_1338 or MetaCyc_GHSL_820_MONOMER_1339 or MetaCyc_GHSL_820_MONOMER_1340 or MetaCyc_GHSL_820_MONOMER_1341 or MetaCyc_GHSL_820_MONOMER_1342 or MetaCyc_GHSL_820_MONOMER_1343 or MetaCyc_GHSL_820_MONOMER_1344 or MetaCyc_GHSL_820_MONOMER_1345 or MetaCyc_GHSL_820_MONOMER_1346 or MetaCyc_GHSL_820_MONOMER_1347 or MetaCyc_GHSL_820_MONOMER_1348 or MetaCyc_GHSL_820_MONOMER_1349 or MetaCyc_GHSL_820_MONOMER_1350 or MetaCyc_GHSL_820_MONOMER_1351 or MetaCyc_GHSL_820_MONOMER_1352 or MetaCyc_GHSL_820_MONOMER_1353 or MetaCyc_GHSL_820_MONOMER_1354 or MetaCyc_GHSL_820_MONOMER_1355 or MetaCyc_GHSL_820_MONOMER_1356 or MetaCyc_GHSL_820_MONOMER_1357 or MetaCyc_GHSL_820_MONOMER_1358 or MetaCyc_GHSL_820_MONOMER_1359 or MetaCyc_GHSL_820_MONOMER_1360 or MetaCyc_GHSL_820_MONOMER_1361 or MetaCyc_GHSL_820_MONOMER_1362 or MetaCyc_GHSL_820_MONOMER_1363 or MetaCyc_GHSL_820_MONOMER_1364 or MetaCyc_GHSL_820_MONOMER_1365 or MetaCyc_GHSL_820_MONOMER_1366 or MetaCyc_GHSL_820_MONOMER_1367 or MetaCyc_GHSL_820_MONOMER_1368 or MetaCyc_GHSL_820_MONOMER_1369 or MetaCyc_GHSL_820_MONOMER_1370 or MetaCyc_GHSL_820_MONOMER_1371 or MetaCyc_GHSL_820_MONOMER_1372 or MetaCyc_GHSL_820_MONOMER_1373 or MetaCyc_GHSL_820_MONOMER_1374 or MetaCyc_GHSL_820_MONOMER_1375 or MetaCyc_GHSL_820_MONOMER_1376 or MetaCyc_GHSL_820_MONOMER_1377 or MetaCyc_GHSL_820_MONOMER_1378 or MetaCyc_GHSL_820_MONOMER_1379 or MetaCyc_GHSL_820_MONOMER_1380 or MetaCyc_GHSL_820_MONOMER_1381 or MetaCyc_GHSL_820_MONOMER_1382 or MetaCyc_GHSL_820_MONOMER_1383 or MetaCyc_GHSL_820_MONOMER_1384 or MetaCyc_GHSL_820_MONOMER_1385 or MetaCyc_GHSL_820_MONOMER_1386 or MetaCyc_GHSL_820_MONOMER_1387 or MetaCyc_GHSL_820_MONOMER_1388 or MetaCyc_GHSL_820_MONOMER_1389 or MetaCyc_GHSL_820_MONOMER_1390 or MetaCyc_GHSL_820_MONOMER_1391 or MetaCyc_GHSL_820_MONOMER_1392 or MetaCyc_GHSL_820_MONOMER_1393 or MetaCyc_GHSL_820_MONOMER_1394 or MetaCyc_GHSL_820_MONOMER_1395 or MetaCyc_GHSL_820_MONOMER_1396 or MetaCyc_GHSL_820_MONOMER_1397 or MetaCyc_GHSL_820_MONOMER_1398 or MetaCyc_GHSL_820_MONOMER_1399 or MetaCyc_GHSL_820_MONOMER_1400 or MetaCyc_GHSL_820_MONOMER_1401 or MetaCyc_GHSL_820_MONOMER_1402 or MetaCyc_GHSL_820_MONOMER_1403 or MetaCyc_GHSL_820_MONOMER_1404 or MetaCyc_GHSL_820_MONOMER_1405 or MetaCyc_GHSL_820_MONOMER_1406 or MetaCyc_GHSL_820_MONOMER_1407 or MetaCyc_GHSL_820_MONOMER_1408 or MetaCyc_GHSL_820_MONOMER_1409 or MetaCyc_GHSL_820_MONOMER_1410 or MetaCyc_GHSL_820_MONOMER_1411 or MetaCyc_GHSL_820_MONOMER_1412 or MetaCyc_GHSL_820_MONOMER_1413 or MetaCyc_GHSL_820_MONOMER_1414 or MetaCyc_GHSL_820_MONOMER_1415 or MetaCyc_GHSL_820_MONOMER_1416 or MetaCyc_GHSL_820_MONOMER_1417 or MetaCyc_GHSL_820_MONOMER_1418 or MetaCyc_GHSL_820_MONOMER_1419 or MetaCyc_GHSL_820_MONOMER_1420 or MetaCyc_GHSL_820_MONOMER_1421 or MetaCyc_GHSL_820_MONOMER_1422 or MetaCyc_GHSL_820_MONOMER_1423 or MetaCyc_GHSL_820_MONOMER_1424 or MetaCyc_GHSL_820_MONOMER_1425 or MetaCyc_GHSL_820_MONOMER_1426 or MetaCyc_GHSL_820_MONOMER_1427 or MetaCyc_GHSL_820_MONOMER_1428 or MetaCyc_GHSL_820_MONOMER_1429 or MetaCyc_GHSL_820_MONOMER_1430 or MetaCyc_GHSL_820_MONOMER_1431 or MetaCyc_GHSL_820_MONOMER_1432 or MetaCyc_GHSL_820_MONOMER_1433 or MetaCyc_GHSL_820_MONOMER_1434 or MetaCyc_GHSL_820_MONOMER_1435 or MetaCyc_GHSL_820_MONOMER_1436 or MetaCyc_GHSL_820_MONOMER_1437 or MetaCyc_GHSL_820_MONOMER_1438 or MetaCyc_GHSL_820_MONOMER_1439 or MetaCyc_GHSL_820_MONOMER_1440 or MetaCyc_GHSL_820_MONOMER_1441 or MetaCyc_GHSL_820_MONOMER_1442 or MetaCyc_GHSL_820_MONOMER_1443 or MetaCyc_GHSL_820_MONOMER_1444 or MetaCyc_GHSL_820_MONOMER_1445 or MetaCyc_GHSL_820_MONOMER_1446 or MetaCyc_GHSL_820_MONOMER_1447 or MetaCyc_GHSL_820_MONOMER_1448 or MetaCyc_GHSL_820_MONOMER_1449 or MetaCyc_GHSL_820_MONOMER_1450 or MetaCyc_GHSL_820_MONOMER_1451 or MetaCyc_GHSL_820_MONOMER_1452 or MetaCyc_GHSL_820_MONOMER_1453 or MetaCyc_GHSL_820_MONOMER_1454 or MetaCyc_GHSL_820_MONOMER_1455 or MetaCyc_GHSL_820_MONOMER_1456 or MetaCyc_GHSL_820_MONOMER_1457 or MetaCyc_GHSL_820_MONOMER_1458 or MetaCyc_GHSL_820_MONOMER_1459 or MetaCyc_GHSL_820_MONOMER_1460 or MetaCyc_GHSL_820_MONOMER_1461 or MetaCyc_GHSL_820_MONOMER_1462 or MetaCyc_GHSL_820_MONOMER_1463 or MetaCyc_GHSL_820_MONOMER_1464 or MetaCyc_GHSL_820_MONOMER_1465 or MetaCyc_GHSL_820_MONOMER_1466 or MetaCyc_GHSL_820_MONOMER_1467 or MetaCyc_GHSL_820_MONOMER_1468 or MetaCyc_GHSL_820_MONOMER_1469 or MetaCyc_GHSL_820_MONOMER_1470 or MetaCyc_GHSL_820_MONOMER_1471 or MetaCyc_GHSL_820_MONOMER_1472 or MetaCyc_GHSL_820_MONOMER_1473 or MetaCyc_GHSL_820_MONOMER_1474 or MetaCyc_GHSL_820_MONOMER_1475 or MetaCyc_GHSL_820_MONOMER_1476 or MetaCyc_GHSL_820_MONOMER_1477 or MetaCyc_GHSL_820_MONOMER_1478 or MetaCyc_GHSL_820_MONOMER_1479 or MetaCyc_GHSL_820_MONOMER_1480 or MetaCyc_GHSL_820_MONOMER_1481 or MetaCyc_GHSL_820_MONOMER_1482 or MetaCyc_GHSL_820_MONOMER_1483 or MetaCyc_GHSL_820_MONOMER_1484 or MetaCyc_GHSL_820_MONOMER_1485 or MetaCyc_GHSL_820_MONOMER_1486 or MetaCyc_GHSL_820_MONOMER_1487 or MetaCyc_GHSL_820_MONOMER_1488 or MetaCyc_GHSL_820_MONOMER_1489 or MetaCyc_GHSL_820_MONOMER_1490 or MetaCyc_GHSL_820_MONOMER_1491 or MetaCyc_GHSL_820_MONOMER_1492 or MetaCyc_GHSL_820_MONOMER_1493 or MetaCyc_GHSL_820_MONOMER_1494 or MetaCyc_GHSL_820_MONOMER_1495 or MetaCyc_GHSL_820_MONOMER_1496 or MetaCyc_GHSL_820_MONOMER_1497 or MetaCyc_GHSL_820_MONOMER_1498 or MetaCyc_GHSL_820_MONOMER_1499 or MetaCyc_GHSL_820_MONOMER_1500 or MetaCyc_GHSL_820_MONOMER_1501 or MetaCyc_GHSL_820_MONOMER_1502 or MetaCyc_GHSL_820_MONOMER_1503 or MetaCyc_GHSL_820_MONOMER_1504 or MetaCyc_GHSL_820_MONOMER_1505 or MetaCyc_GHSL_820_MONOMER_1506 or MetaCyc_GHSL_820_MONOMER_1507 or MetaCyc_GHSL_820_MONOMER_1508 or MetaCyc_GHSL_820_MONOMER_1509 or MetaCyc_GHSL_820_MONOMER_1510 or MetaCyc_GHSL_820_MONOMER_1511 or MetaCyc_GHSL_820_MONOMER_1512 or MetaCyc_GHSL_820_MONOMER_1513 or MetaCyc_GHSL_820_MONOMER_1514 or MetaCyc_GHSL_820_MONOMER_1515 or MetaCyc_GHSL_820_MONOMER_1516 or MetaCyc_GHSL_820_MONOMER_1517 or MetaCyc_GHSL_820_MONOMER_1518 or MetaCyc_GHSL_820_MONOMER_1519 or MetaCyc_GHSL_820_MONOMER_1520 or MetaCyc_GHSL_820_MONOMER_1521 or MetaCyc_GHSL_820_MONOMER_1522 or MetaCyc_GHSL_820_MONOMER_1523 or MetaCyc_GHSL_820_MONOMER_1524 or MetaCyc_GHSL_820_MONOMER_1525 or MetaCyc_GHSL_820_MONOMER_1526 or MetaCyc_GHSL_820_MONOMER_1527 or MetaCyc_GHSL_820_MONOMER_1528 or MetaCyc_GHSL_820_MONOMER_1529 or MetaCyc_GHSL_820_MONOMER_1530 or MetaCyc_GHSL_820_MONOMER_1531 or MetaCyc_GHSL_820_MONOMER_1532 or MetaCyc_GHSL_820_MONOMER_1533 or MetaCyc_GHSL_820_MONOMER_1534 or MetaCyc_GHSL_820_MONOMER_1535 or MetaCyc_GHSL_820_MONOMER_1536 or MetaCyc_GHSL_820_MONOMER_1537 or MetaCyc_GHSL_820_MONOMER_1538 or MetaCyc_GHSL_820_MONOMER_1539 or MetaCyc_GHSL_820_MONOMER_1540 or MetaCyc_GHSL_820_MONOMER_1541 or MetaCyc_GHSL_820_MONOMER_1542 or MetaCyc_GHSL_820_MONOMER_1543 or MetaCyc_GHSL_820_MONOMER_1544 or MetaCyc_GHSL_820_MONOMER_1545 or MetaCyc_GHSL_820_MONOMER_1546 or MetaCyc_GHSL_820_MONOMER_1547 or MetaCyc_GHSL_820_MONOMER_1548 or MetaCyc_GHSL_820_MONOMER_1549 or MetaCyc_GHSL_820_MONOMER_1550 or MetaCyc_GHSL_820_MONOMER_1551 or MetaCyc_GHSL_820_MONOMER_1552 or MetaCyc_GHSL_820_MONOMER_1553 or MetaCyc_GHSL_820_MONOMER_1554 or MetaCyc_GHSL_820_MONOMER_1555 or MetaCyc_GHSL_820_MONOMER_1556 or MetaCyc_GHSL_820_MONOMER_1557 or MetaCyc_GHSL_820_MONOMER_1558 or MetaCyc_GHSL_820_MONOMER_1559 or MetaCyc_GHSL_820_MONOMER_1560 or MetaCyc_GHSL_820_MONOMER_1561 or MetaCyc_GHSL_820_MONOMER_1562 or MetaCyc_GHSL_820_MONOMER_1563 or MetaCyc_GHSL_820_MONOMER_1564 or MetaCyc_GHSL_820_MONOMER_1565 or MetaCyc_GHSL_820_MONOMER_1566 or MetaCyc_GHSL_820_MONOMER_1567 or MetaCyc_GHSL_820_MONOMER_1568 or MetaCyc_GHSL_820_MONOMER_1569 or MetaCyc_GHSL_820_MONOMER_1570 or MetaCyc_GHSL_820_MONOMER_1571 or MetaCyc_GHSL_820_MONOMER_1572 or MetaCyc_GHSL_820_MONOMER_1573 or MetaCyc_GHSL_820_MONOMER_1574 or MetaCyc_GHSL_820_MONOMER_1575 or MetaCyc_GHSL_820_MONOMER_1576 or MetaCyc_GHSL_820_MONOMER_1577 or MetaCyc_GHSL_820_MONOMER_1578 or MetaCyc_GHSL_820_MONOMER_1579 or MetaCyc_GHSL_820_MONOMER_1580 or MetaCyc_GHSL_820_MONOMER_1581 or MetaCyc_GHSL_820_MONOMER_1582 or MetaCyc_GHSL_820_MONOMER_1583 or MetaCyc_GHSL_820_MONOMER_1584 or MetaCyc_GHSL_820_MONOMER_1585 or MetaCyc_GHSL_820_MONOMER_1586 or MetaCyc_GHSL_820_MONOMER_1587 or MetaCyc_GHSL_820_MONOMER_1588 or MetaCyc_GHSL_820_MONOMER_1589 or MetaCyc_GHSL_820_MONOMER_1590 or MetaCyc_GHSL_820_MONOMER_1591 or MetaCyc_GHSL_820_MONOMER_1592 or MetaCyc_GHSL_820_MONOMER_1593 or MetaCyc_GHSL_820_MONOMER_1594 or MetaCyc_GHSL_820_MONOMER_1595 or MetaCyc_GHSL_820_MONOMER_1596 or MetaCyc_GHSL_820_MONOMER_1597 or MetaCyc_GHSL_820_MONOMER_1598 or MetaCyc_GHSL_820_MONOMER_1599 or MetaCyc_GHSL_820_MONOMER_1600 or MetaCyc_GHSL_820_MONOMER_1601 or MetaCyc_GHSL_820_MONOMER_1602 or MetaCyc_GHSL_820_MONOMER_1603 or MetaCyc_GHSL_820_MONOMER_1604 or MetaCyc_GHSL_820_MONOMER_1605 or MetaCyc_GHSL_820_MONOMER_1606 or MetaCyc_GHSL_820_MONOMER_1607 or MetaCyc_GHSL_820_MONOMER_1608 or MetaCyc_GHSL_820_MONOMER_1609 or MetaCyc_GHSL_820_MONOMER_1610 or MetaCyc_GHSL_820_MONOMER_1611 or MetaCyc_GHSL_820_MONOMER_1612 or MetaCyc_GHSL_820_MONOMER_1613 or MetaCyc_GHSL_820_MONOMER_1614 or MetaCyc_GHSL_820_MONOMER_1615 or MetaCyc_GHSL_820_MONOMER_1616 or MetaCyc_GHSL_820_MONOMER_1617 or MetaCyc_GHSL_820_MONOMER_1618 or MetaCyc_GHSL_820_MONOMER_1619 or MetaCyc_GHSL_820_MONOMER_1620 or MetaCyc_GHSL_820_MONOMER_1621 or MetaCyc_GHSL_820_MONOMER_1622 or MetaCyc_GHSL_820_MONOMER_1623 or MetaCyc_GHSL_820_MONOMER_1624 or MetaCyc_GHSL_820_MONOMER_1625 or MetaCyc_GHSL_820_MONOMER_1626 or MetaCyc_GHSL_820_MONOMER_1627 or MetaCyc_GHSL_820_MONOMER_1628 or MetaCyc_GHSL_820_MONOMER_1629 or MetaCyc_GHSL_820_MONOMER_1630 or MetaCyc_GHSL_820_MONOMER_1631 or MetaCyc_GHSL_820_MONOMER_1632 or MetaCyc_GHSL_820_MONOMER_1633 or MetaCyc_GHSL_820_MONOMER_1634 or MetaCyc_GHSL_820_MONOMER_1635 or MetaCyc_GHSL_820_MONOMER_1636 or MetaCyc_GHSL_820_MONOMER_1637 or MetaCyc_GHSL_820_MONOMER_1638 or MetaCyc_GHSL_820_MONOMER_1639 or MetaCyc_GHSL_820_MONOMER_1640 or MetaCyc_GHSL_820_MONOMER_1641 or MetaCyc_GHSL_820_MONOMER_1642 or MetaCyc_GHSL_820_MONOMER_1643 or MetaCyc_GHSL_820_MONOMER_1644 or MetaCyc_GHSL_820_MONOMER_1645 or MetaCyc_GHSL_820_MONOMER_1646 or MetaCyc_GHSL_820_MONOMER_1647 or MetaCyc_GHSL_820_MONOMER_1648 or MetaCyc_GHSL_820_MONOMER_1649 or MetaCyc_GHSL_820_MONOMER_1650 or MetaCyc_GHSL_820_MONOMER_1651 or MetaCyc_GHSL_820_MONOMER_1652 or MetaCyc_GHSL_820_MONOMER_1653 or MetaCyc_GHSL_820_MONOMER_1654 or MetaCyc_GHSL_820_MONOMER_1655 or MetaCyc_GHSL_820_MONOMER_1656 or MetaCyc_GHSL_820_MONOMER_1657 or MetaCyc_GHSL_820_MONOMER_1658 or MetaCyc_GHSL_820_MONOMER_1659 or MetaCyc_GHSL_820_MONOMER_1660 or MetaCyc_GHSL_820_MONOMER_1661 or MetaCyc_GHSL_820_MONOMER_1662 or MetaCyc_GHSL_820_MONOMER_1663 or MetaCyc_GHSL_820_MONOMER_1664 or MetaCyc_GHSL_820_MONOMER_1665 or MetaCyc_GHSL_820_MONOMER_1666 or MetaCyc_GHSL_820_MONOMER_1667 or MetaCyc_GHSL_820_MONOMER_1668 or MetaCyc_GHSL_820_MONOMER_1669 or MetaCyc_GHSL_820_MONOMER_1670 or MetaCyc_GHSL_820_MONOMER_1671 or MetaCyc_GHSL_820_MONOMER_1672 or MetaCyc_GHSL_820_MONOMER_1673 or MetaCyc_GHSL_820_MONOMER_1674 or MetaCyc_GHSL_820_MONOMER_1675 or MetaCyc_GHSL_820_MONOMER_1676 or MetaCyc_GHSL_820_MONOMER_1677 or MetaCyc_GHSL_820_MONOMER_1678 or MetaCyc_GHSL_820_MONOMER_1679 or MetaCyc_GHSL_820_MONOMER_1680 or MetaCyc_GHSL_820_MONOMER_1681 or MetaCyc_GHSL_820_MONOMER_1682 or MetaCyc_GHSL_820_MONOMER_1683 or MetaCyc_GHSL_820_MONOMER_1684 or MetaCyc_GHSL_820_MONOMER_1685 or MetaCyc_GHSL_820_MONOMER_1686 or MetaCyc_GHSL_820_MONOMER_1687 or MetaCyc_GHSL_820_MONOMER_1688 or MetaCyc_GHSL_820_MONOMER_1689 or MetaCyc_GHSL_820_MONOMER_1690 or MetaCyc_GHSL_820_MONOMER_1691 or MetaCyc_GHSL_820_MONOMER_1692 or MetaCyc_GHSL_820_MONOMER_1693 or MetaCyc_GHSL_820_MONOMER_1694 or MetaCyc_GHSL_820_MONOMER_1695 or MetaCyc_GHSL_820_MONOMER_1696 or MetaCyc_GHSL_820_MONOMER_1697 or MetaCyc_GHSL_820_MONOMER_1698 or MetaCyc_GHSL_820_MONOMER_1699 or MetaCyc_GHSL_820_MONOMER_1700 or MetaCyc_GHSL_820_MONOMER_1701 or MetaCyc_GHSL_820_MONOMER_1702 or MetaCyc_GHSL_820_MONOMER_1703 or MetaCyc_GHSL_820_MONOMER_1704 or MetaCyc_GHSL_820_MONOMER_1705 or MetaCyc_GHSL_820_MONOMER_1706 or MetaCyc_GHSL_820_MONOMER_1707 or MetaCyc_GHSL_820_MONOMER_1708 or MetaCyc_GHSL_820_MONOMER_1709 or MetaCyc_GHSL_820_MONOMER_1710 or MetaCyc_GHSL_820_MONOMER_1711 or MetaCyc_GHSL_820_MONOMER_1712 or MetaCyc_GHSL_820_MONOMER_1713 or MetaCyc_GHSL_820_MONOMER_1714 or MetaCyc_GHSL_820_MONOMER_1715 or MetaCyc_GHSL_820_MONOMER_1716 or MetaCyc_GHSL_820_MONOMER_1717 or MetaCyc_GHSL_820_MONOMER_1718 or MetaCyc_GHSL_820_MONOMER_1719 or MetaCyc_GHSL_820_MONOMER_1720 or MetaCyc_GHSL_820_MONOMER_1721 or MetaCyc_GHSL_820_MONOMER_1722 or MetaCyc_GHSL_820_MONOMER_1723 or MetaCyc_GHSL_820_MONOMER_1724 or MetaCyc_GHSL_820_MONOMER_1725 or MetaCyc_GHSL_820_MONOMER_1726 or MetaCyc_GHSL_820_MONOMER_1727 or MetaCyc_GHSL_820_MONOMER_1728 or MetaCyc_GHSL_820_MONOMER_1729 or MetaCyc_GHSL_820_MONOMER_1730 or MetaCyc_GHSL_820_MONOMER_1731 or MetaCyc_GHSL_820_MONOMER_1732 or MetaCyc_GHSL_820_MONOMER_1733 or MetaCyc_GHSL_820_MONOMER_1734 or MetaCyc_GHSL_820_MONOMER_1735 or MetaCyc_GHSL_820_MONOMER_1736 or MetaCyc_GHSL_820_MONOMER_1737 or MetaCyc_GHSL_820_MONOMER_1738 or MetaCyc_GHSL_820_MONOMER_1739 or MetaCyc_GHSL_820_MONOMER_1740 or MetaCyc_GHSL_820_MONOMER_1741 or MetaCyc_GHSL_820_MONOMER_1742 or MetaCyc_GHSL_820_MONOMER_1743 or MetaCyc_GHSL_820_MONOMER_1744 or MetaCyc_GHSL_820_MONOMER_1745 or MetaCyc_GHSL_820_MONOMER_1746 or MetaCyc_GHSL_820_MONOMER_1747 or MetaCyc_GHSL_820_MONOMER_1748 or MetaCyc_GHSL_820_MONOMER_1749 or MetaCyc_GHSL_820_MONOMER_1750 or MetaCyc_GHSL_820_MONOMER_1751 or MetaCyc_GHSL_820_MONOMER_1752 or MetaCyc_GHSL_820_MONOMER_1753 or MetaCyc_GHSL_820_MONOMER_1754 or MetaCyc_GHSL_820_MONOMER_1755 or MetaCyc_GHSL_820_MONOMER_1756 or MetaCyc_GHSL_820_MONOMER_1757 or MetaCyc_GHSL_820_MONOMER_1758 or MetaCyc_GHSL_820_MONOMER_1759 or MetaCyc_GHSL_820_MONOMER_1760 or MetaCyc_GHSL_820_MONOMER_1761 or MetaCyc_GHSL_820_MONOMER_1762 or MetaCyc_GHSL_820_MONOMER_1763 or MetaCyc_GHSL_820_MONOMER_1764 or MetaCyc_GHSL_820_MONOMER_1765 or MetaCyc_GHSL_820_MONOMER_1766 or MetaCyc_GHSL_820_MONOMER_1767 or MetaCyc_GHSL_820_MONOMER_1768 or MetaCyc_GHSL_820_MONOMER_1769 or MetaCyc_GHSL_820_MONOMER_1770 or MetaCyc_GHSL_820_MONOMER_1771 or MetaCyc_GHSL_820_MONOMER_1772 or MetaCyc_GHSL_820_MONOMER_1773 or MetaCyc_GHSL_820_MONOMER_1774 or MetaCyc_GHSL_820_MONOMER_1775 or MetaCyc_GHSL_820_MONOMER_1776 or MetaCyc_GHSL_820_MONOMER_1777 or MetaCyc_GHSL_820_MONOMER_1778 or MetaCyc_GHSL_820_MONOMER_1779 or MetaCyc_GHSL_820_MONOMER_1780 or MetaCyc_GHSL_820_MONOMER_1781 or MetaCyc_GHSL_820_MONOMER_1782 or MetaCyc_GHSL_820_MONOMER_1783 or MetaCyc_GHSL_820_MONOMER_1784 or MetaCyc_GHSL_820_MONOMER_1785 or MetaCyc_GHSL_820_MONOMER_1786 or MetaCyc_GHSL_820_MONOMER_1787 or MetaCyc_GHSL_820_MONOMER_1788 or MetaCyc_GHSL_820_MONOMER_1789 or MetaCyc_GHSL_820_MONOMER_1790 or MetaCyc_GHSL_820_MONOMER_1791 or MetaCyc_GHSL_820_MONOMER_1792 or MetaCyc_GHSL_820_MONOMER_1793 or MetaCyc_GHSL_820_MONOMER_1794 or MetaCyc_GHSL_820_MONOMER_1795 or MetaCyc_GHSL_820_MONOMER_1796 or MetaCyc_GHSL_820_MONOMER_1797 or MetaCyc_GHSL_820_MONOMER_1798 or MetaCyc_GHSL_820_MONOMER_1799 or MetaCyc_GHSL_820_MONOMER_1800 or MetaCyc_GHSL_820_MONOMER_1801 or MetaCyc_GHSL_820_MONOMER_1802 or MetaCyc_GHSL_820_MONOMER_1803 or MetaCyc_GHSL_820_MONOMER_1804 or MetaCyc_GHSL_820_MONOMER_1805 or MetaCyc_GHSL_820_MONOMER_1806 or MetaCyc_GHSL_820_MONOMER_1807 or MetaCyc_GHSL_820_MONOMER_1808 or MetaCyc_GHSL_820_MONOMER_1809 or MetaCyc_GHSL_820_MONOMER_1810 or MetaCyc_GHSL_820_MONOMER_1811 or MetaCyc_GHSL_820_MONOMER_1812 or MetaCyc_GHSL_820_MONOMER_1813 or MetaCyc_GHSL_820_MONOMER_1814 or MetaCyc_GHSL_820_MONOMER_1815 or MetaCyc_GHSL_820_MONOMER_1816 or MetaCyc_GHSL_820_MONOMER_1817 or MetaCyc_GHSL_820_MONOMER_1818 or MetaCyc_GHSL_820_MONOMER_1819 or MetaCyc_GHSL_820_MONOMER_1820 or MetaCyc_GHSL_820_MONOMER_1821 or MetaCyc_GHSL_820_MONOMER_1822 or MetaCyc_GHSL_820_MONOMER_1823 or MetaCyc_GHSL_820_MONOMER_1824 or MetaCyc_GHSL_820_MONOMER_1825 or MetaCyc_GHSL_820_MONOMER_1826 or MetaCyc_GHSL_820_MONOMER_1827 or MetaCyc_GHSL_820_MONOMER_1828 or MetaCyc_GHSL_820_MONOMER_1829 or MetaCyc_GHSL_820_MONOMER_1830 or MetaCyc_GHSL_820_MONOMER_1831 or MetaCyc_GHSL_820_MONOMER_1832 or MetaCyc_GHSL_820_MONOMER_1833 or MetaCyc_GHSL_820_MONOMER_1834 or MetaCyc_GHSL_820_MONOMER_1835 or MetaCyc_GHSL_820_MONOMER_1836 or MetaCyc_GHSL_820_MONOMER_1837 or MetaCyc_GHSL_820_MONOMER_1838 or MetaCyc_GHSL_820_MONOMER_1839 or MetaCyc_GHSL_820_MONOMER_1840 or MetaCyc_GHSL_820_MONOMER_1841 or MetaCyc_GHSL_820_MONOMER_1842 or MetaCyc_GHSL_820_MONOMER_1843 or MetaCyc_GHSL_820_MONOMER_1844 or MetaCyc_GHSL_820_MONOMER_1845 or MetaCyc_GHSL_820_MONOMER_1846 or MetaCyc_GHSL_820_MONOMER_1847 or MetaCyc_GHSL_820_MONOMER_1848 or MetaCyc_GHSL_820_MONOMER_1849 or MetaCyc_GHSL_820_MONOMER_1850 or MetaCyc_GHSL_820_MONOMER_1851 or MetaCyc_GHSL_820_MONOMER_1852 or MetaCyc_GHSL_820_MONOMER_1853 or MetaCyc_GHSL_820_MONOMER_1854 or MetaCyc_GHSL_820_MONOMER_1855 or MetaCyc_GHSL_820_MONOMER_1856 or MetaCyc_GHSL_820_MONOMER_1857 or MetaCyc_GHSL_820_MONOMER_1858 or MetaCyc_GHSL_820_MONOMER_1859 or MetaCyc_GHSL_820_MONOMER_1860 or MetaCyc_GHSL_820_MONOMER_1861 or MetaCyc_GHSL_820_MONOMER_1862 or MetaCyc_GHSL_820_MONOMER_1863 or MetaCyc_GHSL_820_MONOMER_1864 or MetaCyc_GHSL_820_MONOMER_1865 or MetaCyc_GHSL_820_MONOMER_1866 or MetaCyc_GHSL_820_MONOMER_1867 or MetaCyc_GHSL_820_MONOMER_1868 or MetaCyc_GHSL_820_MONOMER_1869 or MetaCyc_GHSL_820_MONOMER_1870 or MetaCyc_GHSL_820_MONOMER_1871 or MetaCyc_GHSL_820_MONOMER_1872 or MetaCyc_GHSL_820_MONOMER_1873 or MetaCyc_GHSL_820_MONOMER_1874 or MetaCyc_GHSL_820_MONOMER_1875 or MetaCyc_GHSL_820_MONOMER_1876 or MetaCyc_GHSL_820_MONOMER_1877 or MetaCyc_GHSL_820_MONOMER_1878 or MetaCyc_GHSL_820_MONOMER_1879 or MetaCyc_GHSL_820_MONOMER_1880 or MetaCyc_GHSL_820_MONOMER_1881 or MetaCyc_GHSL_820_MONOMER_1882 or MetaCyc_GHSL_820_MONOMER_1883 or MetaCyc_GHSL_820_MONOMER_1884 or MetaCyc_GHSL_820_MONOMER_1885 or MetaCyc_GHSL_820_MONOMER_1886 or MetaCyc_GHSL_820_MONOMER_1887 or MetaCyc_GHSL_820_MONOMER_1888 or MetaCyc_GHSL_820_MONOMER_1889 or MetaCyc_GHSL_820_MONOMER_1890 or MetaCyc_GHSL_820_MONOMER_1891 or MetaCyc_GHSL_820_MONOMER_1892 or MetaCyc_GHSL_820_MONOMER_1893 or MetaCyc_GHSL_820_MONOMER_1894 or MetaCyc_GHSL_820_MONOMER_1895 or MetaCyc_GHSL_820_MONOMER_1896 or MetaCyc_GHSL_820_MONOMER_1897 or MetaCyc_GHSL_820_MONOMER_1898 or MetaCyc_GHSL_820_MONOMER_1899 or MetaCyc_GHSL_820_MONOMER_1900 or MetaCyc_GHSL_820_MONOMER_1901 or MetaCyc_GHSL_820_MONOMER_1902 or MetaCyc_GHSL_820_MONOMER_1903 or MetaCyc_GHSL_820_MONOMER_1904 or MetaCyc_GHSL_820_MONOMER_1905 or MetaCyc_GHSL_820_MONOMER_1906 or MetaCyc_GHSL_820_MONOMER_1907 or MetaCyc_GHSL_820_MONOMER_1908 or MetaCyc_GHSL_820_MONOMER_1909 or MetaCyc_GHSL_820_MONOMER_1910 or MetaCyc_GHSL_820_MONOMER_1911 or MetaCyc_GHSL_820_MONOMER_1912 or MetaCyc_GHSL_820_MONOMER_1913 or MetaCyc_GHSL_820_MONOMER_1914 or MetaCyc_GHSL_820_MONOMER_1915 or MetaCyc_GHSL_820_MONOMER_1916 or MetaCyc_GHSL_820_MONOMER_1917 or MetaCyc_GHSL_820_MONOMER_1918 or MetaCyc_GHSL_820_MONOMER_1919 or MetaCyc_GHSL_820_MONOMER_1920 or MetaCyc_GHSL_820_MONOMER_1921 or MetaCyc_GHSL_820_MONOMER_1922 or MetaCyc_GHSL_820_MONOMER_1923 or MetaCyc_GHSL_820_MONOMER_1924 or MetaCyc_GHSL_820_MONOMER_1925 or MetaCyc_GHSL_820_MONOMER_1926 or MetaCyc_GHSL_820_MONOMER_1927 or MetaCyc_GHSL_820_MONOMER_1928 or MetaCyc_GHSL_820_MONOMER_1929 or MetaCyc_GHSL_820_MONOMER_1930 or MetaCyc_GHSL_820_MONOMER_1931 or MetaCyc_GHSL_820_MONOMER_1932 or MetaCyc_GHSL_820_MONOMER_1933 or MetaCyc_GHSL_820_MONOMER_1934